Pathway: beta-Alanine metabolism - Xanthomonas citri subsp. citri Aw12879
KEGG pathway xci00410
Organism: Xanthomonas citri subsp. citri Aw12879 (Prokaryotes > Bacteria > other Gammaproteobacteria > Xanthomonas)
Projected from a reference pathway through KEGG orthologs, so not all of it need apply to this organism.
Class: Metabolism > Metabolism of other amino acids

[Reactions]
Propenoyl-CoA <=> 3-Hydroxypropionyl-CoA. 3-Hydroxypropionyl-CoA <=> Propenoyl-CoA + H2O (R03045, EC 4.2.1.17). Catalysed by 3-hydroxyacyl-CoA dehydrogenase / enoyl-CoA hydratase / 3-hydroxybutyryl-CoA epimerase: fadB (XCAW_03030).
3-Oxopropanoate => Acetyl-CoA. 3-Oxopropanoate + CoA + NAD+ <=> Acetyl-CoA + CO2 + NADH + H+ (R00705, EC 1.2.1.18, 1.2.1.27). Catalysed by malonate-semialdehyde dehydrogenase (acetylating) / methylmalonate-semialdehyde dehydrogenase: putA (XCAW_03036).
3-Oxopropanoate => Acetyl-CoA. 3-Oxopropanoate + CoA + NADP+ <=> Acetyl-CoA + CO2 + NADPH + H+ (R00706, EC 1.2.1.18). Catalysed by malonate-semialdehyde dehydrogenase (acetylating) / methylmalonate-semialdehyde dehydrogenase: putA.
3-Oxopropanoate <=> beta-Alanine. L-Alanine + 3-Oxopropanoate <=> Pyruvate + beta-Alanine (R00907, EC 2.6.1.18). Catalysed by beta-alanine--pyruvate transaminase: bioA (XCAW_02163).
beta-Alanine => Pantothenate. ATP + (R)-Pantoate + beta-Alanine <=> AMP + Diphosphate + Pantothenate (R02473, EC 6.3.2.1). Catalysed by pantoate--beta-alanine ligase: panC (XCAW_02619).
L-Aspartate => beta-Alanine. L-Aspartate <=> beta-Alanine + CO2 (R00489, EC 4.1.1.11). Catalysed by aspartate 1-decarboxylase: panD (XCAW_02618).
3-Aminopropanal => beta-Alanine. 3-Aminopropanal + NAD+ + H2O <=> beta-Alanine + NADH + H+ (R00904, EC 1.2.1.3). Catalysed by aldehyde dehydrogenase (NAD+): alkH (XCAW_00057), putA (XCAW_03698).
4-Aminobutyraldehyde => 4-Aminobutanoate. 4-Aminobutyraldehyde + NAD+ + H2O <=> 4-Aminobutanoate + NADH + H+ (R02549, EC 1.2.1.3). Catalysed by aldehyde dehydrogenase (NAD+): alkH, putA.
